One subsystem of Path2Models BMID000000142330, a genome-scale metabolic model of Bacillus thuringiensis MC28: 81 reactions and 67 genes.
The model assigns no subsystems; reactions are grouped by the KEGG pathway of their KEGG reaction, so a group may be only a fragment of its pathway. Arrows are two-way because the pipeline did not curate directions.

reaction | equation | compartment | EC | gene rule | PMID
ATP:pyruvate 2-O-phosphotransferase | pyruvate + ATP ⇌ H(+) + ADP + phosphoenolpyruvate | intracellular | 2.7.1.40 | MC28_2463 or MC28_3876 or MC28_0749 or MC28_2290 | -
GTP:pyruvate 2-O-phosphotransferase | H(+) + pyruvate + GTP ⇌ H(+) + GDP(2-) + phosphoenolpyruvate | intracellular | 2.7.1.40 | MC28_2463 or MC28_3876 or MC28_0749 | -
2'-Deoxyguanosine 5'-diphosphate:oxidized-thioredoxin 2'-oxidoreductase | thioredoxin + GDP(2-) ⇌ thioredoxin disulfide + H2O + dGDP | intracellular | 1.17.4.1 | MC28_0582 or MC28_0583 or MC28_0584 | -
ATP:dGMP phosphotransferase | dGDP + ADP ⇌ ATP + dGMP(2-) | intracellular | 2.7.4.12, 2.7.4.8 | MC28_3094 | -
2'-Deoxyguanosine 5'-monophosphate phosphohydrolase | H2O + dGMP(2-) ⇌ 2'-deoxyguanosine + phosphate | intracellular | 3.1.3.2, 3.1.3.31, 3.1.3.5, 3.1.3.6, 3.6.1.11 | MC28_2298 or MC28_3393 or MC28_4734 | -
Deoxyguanosine:orthophosphate ribosyltransferase | guanine + 2-deoxy-alpha-D-ribose 1-phosphate(2-) ⇌ 2'-deoxyguanosine + phosphate | intracellular | 2.4.2.1, 2.4.2.4 | MC28_0698 or MC28_3379 | -
ATP:deoxyguanosine 5'-phosphotransferase | H(+) + dGMP(2-) + ADP ⇌ ATP + 2'-deoxyguanosine | intracellular | 2.7.1.113, 2.7.1.74 | MC28_4735 or MC28_2298 or MC28_3393 or MC28_4734 | -
2'-Deoxyguanosine 5'-triphosphate diphosphohydrolase | H2O + dGTP(3-) ⇌ H(+) + diphosphate(3-) + dGMP(2-) | intracellular | 3.5.4.25, 3.6.1.-, 3.6.1.19, 3.6.1.23, 3.6.1.55, 3.6.1.56 | MC28_3771 | -
5-phosphoribosylamine:diphosphate phospho-alpha-D-ribosyltransferase (glutamate-amidating) | H2O + L-glutamine zwitterion + 5-phosphoribosyl diphosphate ⇌ diphosphate(3-) + 5-phosphonato-D-ribosylaminium(1-) + L-glutamate | intracellular | 2.4.2.14 | MC28_5009 | -
Xanthosine-5'-phosphate:L-glutamine amido-ligase (AMP-forming) | H2O + 5'-xanthylate(2-) + ATP + L-glutamine zwitterion ⇌ 2 H(+) + diphosphate(3-) + GMP(3-) + AMP + L-glutamate | intracellular | 6.3.4.1, 6.3.5.2 | MC28_4957 | -
5'-Phosphoribosylformylglycinamide:L-glutamine amido-ligase (ADP-forming) | H2O + ATP + L-glutamine zwitterion + N(2)-formyl-N(1)-(5-phospho-D-ribosyl)glycinamide(2-) ⇌ H(+) + 2-(Formamido)-N1-(5-prime-phosphoribosyl)acetamidine + ADP + L-glutamate + phosphate | intracellular | 6.3.5.3 | MC28_5006 or MC28_5007 or MC28_5008 | -
2-(Formamido)-N1-(5-phosphoribosyl)acetamidine cyclo-ligase (ADP-forming) | H(+) + ATP + 2-(Formamido)-N1-(5-prime-phosphoribosyl)acetamidine ⇌ H(+) + 5-amino-1-(5-phosphonato-D-ribosyl)imidazol-3-ium + ADP + phosphate | intracellular | 6.3.3.1 | MC28_5011 | -
5-amino-1-(5-phospho-D-ribosyl)imidazole:carbon-dioxide ligase (ADP-forming) | 2 H(+) + 5-carboxylatoamino-1-(5-O-phosphonato-D-ribosyl)imidazole(3-) + ADP + phosphate ⇌ ATP + 5-amino-1-(5-phosphonato-D-ribosyl)imidazol-3-ium + bicarbonate | intracellular | 6.3.4.18 | MC28_5003 | -
inosine-5'-phosphate:NADP+ oxidoreductase (aminating) | 2 H(+) + GMP(3-) + NADPH ⇌ IMP(2-) + NH4(+) + NADP(+) | intracellular | 1.6.6.8, 1.7.1.7 | MC28_4688 | -
IMP:L-aspartate ligase (GDP-forming) | H(+) + IMP(2-) + L-aspartate(1-) + GTP ⇌ 2 H(+) + GDP(2-) + N(6)-(1,2-dicarboxylatoethyl)-AMP(4-) + phosphate | intracellular | 6.3.4.4 | MC28_4699 | -
N6-(1,2-dicarboxyethyl)AMP AMP-lyase (fumarate-forming) | AMP + fumarate(2-) ⇌ N(6)-(1,2-dicarboxylatoethyl)-AMP(4-) | intracellular | 4.3.2.2 | MC28_5004 | -
ATP:GMP phosphotransferase | H(+) + GMP(3-) + ATP ⇌ GDP(2-) + ADP | intracellular | 2.7.4.8 | MC28_3094 | -
polyribonucleotide:phosphate guanylyltransferase | A 3'-phosphopolynucleotide + phosphate ⇌ GDP(2-) + A 3'-phosphopolynucleotide | intracellular | 2.7.7.8 | MC28_3031 | -
polyribonucleotide:phosphate adenylyltransferase | A 3'-phosphopolynucleotide + phosphate ⇌ A 3'-phosphopolynucleotide + ADP | intracellular | 2.7.7.8 | MC28_3031 | -
ATP:polynucleotide adenylyltransferase | ATP + A 3'-phosphopolynucleotide ⇌ diphosphate(3-) + A 3'-phosphopolynucleotide | intracellular | 2.7.7.19, 2.7.7.48, 2.7.7.6 | MC28_3093 or MC28_4575 or MC28_4814 or MC28_4815 or MC28_4849 | -
GTP:RNA guanylyltransferase (DNA-directed) | A 3'-phosphopolynucleotide + GTP ⇌ diphosphate(3-) + A 3'-phosphopolynucleotide | intracellular | 2.7.7.48, 2.7.7.6 | MC28_3093 or MC28_4575 or MC28_4814 or MC28_4815 or MC28_4849 | -
Deoxyadenosine 5'-triphosphate:DNA deoxynucleotidyltransferase (DNA-directed) | diphosphate(3-) + DNA ⇌ dATP + DNA | intracellular | 2.7.7.7 | MC28_1884 or MC28_2759 or MC28_3041 or MC28_3614 or MC28_3865 or MC28_3882 or MC28_4722 or MC28_4738 or MC28_4746 | -
2'-Deoxyadenosine 5'-triphosphate:oxydized-thioredoxin 2'-oxidoreductase | thioredoxin + ATP ⇌ thioredoxin disulfide + H2O + dATP | intracellular | 1.17.4.2 | MC28_2752 | -
ATP:dADP phosphotransferase | ATP + dADP ⇌ dATP + ADP | intracellular | 2.7.4.6 | MC28_0749 or MC28_2463 or MC28_3876 | -
dATP:pyruvate 2-O-phosphotransferase | pyruvate + dATP ⇌ H(+) + dADP + phosphoenolpyruvate | intracellular | 2.7.1.40 | MC28_2463 or MC28_3876 or MC28_0749 | -
2'-Deoxyadenosine 5'-diphosphate:oxidized-thioredoxin 2'-oxidoreductase | thioredoxin + ADP ⇌ thioredoxin disulfide + H2O + dADP | intracellular | 1.17.4.1 | MC28_0582 or MC28_0583 or MC28_0584 | -
ATP:dAMP phosphotransferase | dADP + ADP ⇌ ATP + dAMP | intracellular | 2.7.4.11, 2.7.4.3 | MC28_4843 | -
2'-Deoxyadenosine 5'-monophosphate phosphohydrolase | H2O + dAMP ⇌ 2'-deoxyadenosine + phosphate | intracellular | 3.1.3.5 | MC28_2298 or MC28_3393 or MC28_4734 | -
ATP:deoxyadenosine 5'-phosphotransferase | H(+) + dAMP + ADP ⇌ ATP + 2'-deoxyadenosine | intracellular | 2.7.1.74, 2.7.1.76 | MC28_4734 or MC28_2298 or MC28_3393 | -
Deoxyadenosine:orthophosphate ribosyltransferase | adenine + 2-deoxy-alpha-D-ribose 1-phosphate(2-) ⇌ 2'-deoxyadenosine + phosphate | intracellular | 2.4.2.1, 2.4.2.4 | MC28_0698 or MC28_3379 | -
2'-Deoxyguanosine 5'-triphosphate:oxydized-thioredoxin 2'-oxidoreductase | thioredoxin + GTP ⇌ thioredoxin disulfide + H2O + dGTP(3-) | intracellular | 1.17.4.2 | MC28_2752 | -
ATP:dGDP phosphotransferase | H(+) + ATP + dGDP ⇌ dGTP(3-) + ADP | intracellular | 2.7.4.6 | MC28_0749 or MC28_2463 or MC28_3876 | -
Deoxyguanosine 5'-triphosphate:DNA deoxynucleotidyltransferase (DNA-directed) | diphosphate(3-) + DNA ⇌ dGTP(3-) + DNA | intracellular | 2.7.7.7 | MC28_1884 or MC28_2759 or MC28_3041 or MC28_3614 or MC28_3865 or MC28_3882 or MC28_4722 or MC28_4738 or MC28_4746 | -
dGTP:pyruvate 2-O-phosphotransferase | pyruvate + dGTP(3-) ⇌ H(+) + dGDP + phosphoenolpyruvate | intracellular | 2.7.1.40 | MC28_2463 or MC28_3876 or MC28_0749 | -
AMP:diphosphate phospho-D-ribosyltransferase | adenine + 5-phosphoribosyl diphosphate ⇌ diphosphate(3-) + AMP | intracellular | 2.4.2.7, 2.4.2.8 | MC28_3700 | -
Xanthosine-5'-phosphate:ammonia ligase (AMP-forming) | 2 H(+) + diphosphate(3-) + GMP(3-) + AMP ⇌ NH4(+) + 5'-xanthylate(2-) + ATP | intracellular | 6.3.4.1, 6.3.5.2 | MC28_4957 | -
Adenine aminohydrolase | H(+) + adenine + H2O ⇌ NH4(+) + hypoxanthine | intracellular | 3.5.4.2 | MC28_2209 | -
Deoxyinosine:orthophosphate ribosyltransferase | hypoxanthine + 2-deoxy-alpha-D-ribose 1-phosphate(2-) ⇌ phosphate + 2'-deoxyinosine | intracellular | 2.4.2.1, 2.4.2.4 | MC28_0698 or MC28_3379 | -
IMP:diphosphate phospho-D-ribosyltransferase | hypoxanthine + 5-phosphoribosyl diphosphate ⇌ diphosphate(3-) + IMP(2-) | intracellular | 2.4.2.8 | MC28_4103 or MC28_4778 | -
Inosine 5'-monophosphate phosphohydrolase | inosine + phosphate ⇌ IMP(2-) + H2O | intracellular | 3.1.3.1, 3.1.3.31, 3.1.3.5 | MC28_2298 or MC28_3393 | -
IMP:NAD+ oxidoreductase | H(+) + NADH(2-) + 5'-xanthylate(2-) ⇌ IMP(2-) + H2O + NAD(+) | intracellular | 1.1.1.205 | MC28_4728 | -
Inosine 5'-triphosphate pyrophosphohydrolase | H2O + ITP(3-) ⇌ H(+) + diphosphate(3-) + IMP(2-) | intracellular | 3.6.1.-, 3.6.1.19, 3.6.1.8 | MC28_3771 | -
IMP 1,2-hydrolase (decyclizing) | IMP(2-) + H2O ⇌ 5-formamido-1-(5-phospho-D-ribosyl)imidazole-4-carboxamide(2-) | intracellular | 2.1.2.3, 3.5.4.10 | MC28_5013 | -
10-Formyltetrahydrofolate:5'-phosphoribosyl-5-amino-4-imidazolecarboxamide formyltransferase | 10-formyltetrahydrofolate(2-) + 5-amino-1-(5-phospho-D-ribosyl)imidazole-4-carboxamide(2-) ⇌ 5-formamido-1-(5-phospho-D-ribosyl)imidazole-4-carboxamide(2-) + (6S)-5,6,7,8-tetrahydrofolate | intracellular | 2.1.2.3 | MC28_5013 or MC28_1323 or MC28_5012 | -
5-formaminoimidazole-4-carboxamide-1-beta-D-ribofuranosyl 5'-monophosphate synthetase | ATP + 5-amino-1-(5-phospho-D-ribosyl)imidazole-4-carboxamide(2-) + formate ⇌ 5-formamido-1-(5-phospho-D-ribosyl)imidazole-4-carboxamide(2-) + ADP + phosphate | intracellular | 6.3.4.- | MC28_5013 | -
10-Formyltetrahydrofolate:5'-phosphoribosylglycinamide formyltransferase | H(+) + N(2)-formyl-N(1)-(5-phospho-D-ribosyl)glycinamide(2-) + (6S)-5,6,7,8-tetrahydrofolate ⇌ 10-formyltetrahydrofolate(2-) + N(1)-(5-phospho-D-ribosyl)glycinamide(1-) | intracellular | 2.1.2.2 | MC28_5012 or MC28_1323 or MC28_5013 | -
5-Phospho-D-ribosylamine:glycine ligase (ADP-forming) | H(+) + N(1)-(5-phospho-D-ribosyl)glycinamide(1-) + ADP + phosphate ⇌ glycine + ATP + 5-phosphonato-D-ribosylaminium(1-) | intracellular | 6.3.4.13 | MC28_5014 | -
5'-Inosinate phosphoribohydrolase | hypoxanthine + D-ribose 5-phosphate ⇌ IMP(2-) + H2O | intracellular | 3.2.2.12 | MC28_4103 or MC28_4778 | -
XMP:pyrophosphate phosphoribosyltransferase | 9H-xanthine + 5-phosphoribosyl diphosphate ⇌ diphosphate(3-) + 5'-xanthylate(2-) | intracellular | 2.4.2.22, 2.4.2.8 | MC28_4103 or MC28_4778 or MC28_0820 | -
GMP:diphosphate 5-phospho-alpha-D-ribosyltransferase | guanine + 5-phosphoribosyl diphosphate ⇌ diphosphate(3-) + GMP(3-) | intracellular | 2.4.2.22, 2.4.2.7, 2.4.2.8 | MC28_4103 or MC28_4778 or MC28_0820 or MC28_3700 | -
Guanosine 5'-monophosphate phosphohydrolase | guanosine + phosphate ⇌ GMP(3-) + H2O | intracellular | 3.1.3.1, 3.1.3.2, 3.1.3.25, 3.1.3.31, 3.1.3.5, 3.1.3.6, 3.6.1.11 | MC28_2298 or MC28_3393 | -
GTP diphosphohydrolase (diphosphate-forming) | H2O + GTP ⇌ H(+) + diphosphate(3-) + GMP(3-) | intracellular | 3.5.4.25, 3.6.1.19, 3.6.1.55, 3.6.1.8, 3.6.1.9 | MC28_3771 | -
ATP:sulfate adenylyltransferase | H(+) + ATP + sulfate ⇌ diphosphate(3-) + adenosine 5'-phosphosulfate | intracellular | 2.7.7.4 | MC28_0659 | -
ATP:adenylylsulfate 3'-phosphotransferase | H(+) + 3'-phosphoadenosine-5'-phosphosulfate + ADP ⇌ adenosine 5'-phosphosulfate + ATP | intracellular | 2.7.1.25 | MC28_0660 | -
XTP pyrophosphohydrolase | H(+) + diphosphate(3-) + 5'-xanthylate(2-) ⇌ XTP(3-) + H2O | intracellular | 3.6.1.-, 3.6.1.19 | MC28_3771 | -
2'-Deoxyinosine-5'-triphosphate pyrophosphohydrolase | dITP + H2O ⇌ H(+) + diphosphate(3-) + dIMP | intracellular | 3.6.1.-, 3.6.1.19 | MC28_3771 | -
1-(5'-Phosphoribosyl)-5-amino-4-imidazolecarboxamide:pyrophosphate phosphoribosyltransferase | 5-phosphoribosyl diphosphate + 5-amino-4-imidazolecarboxyamide ⇌ diphosphate(3-) + 5-amino-1-(5-phospho-D-ribosyl)imidazole-4-carboxamide(2-) | intracellular | 2.4.2.7 | MC28_3700 | -
1-(5'-Phosphoribosyl)-5-amino-4-(N-succinocarboxamide)-imidazole AMP-lyase | (2S)-2-[5-amino-1-(5-O-phosphonato-beta-D-ribosyl)imidazole-4-carboxamido]succinate ⇌ 5-amino-1-(5-phospho-D-ribosyl)imidazole-4-carboxamide(2-) + fumarate(2-) | intracellular | 4.3.2.2 | MC28_5004 | -
Xanthosine 5'-phosphate phosphohydrolase | H2O + 5'-xanthylate(2-) ⇌ xanthosine + phosphate | intracellular | 3.1.3.5 | MC28_2298 or MC28_3393 | -
Xanthosine:orthophosphate ribosyltransferase | 9H-xanthine + alpha-D-ribose 1-phosphate(2-) ⇌ xanthosine + phosphate | intracellular | 2.4.2.-, 2.4.2.1 | MC28_0698 or MC28_3379 | -
inosine:phosphate alpha-D-ribosyltransferase | hypoxanthine + alpha-D-ribose 1-phosphate(2-) ⇌ inosine + phosphate | intracellular | 2.4.2.1, 2.4.2.15, 2.4.2.44 | MC28_0698 or MC28_3379 | -
ATP:carbamate phosphotransferase | 2 H(+) + carbamoyl phosphate(2-) + ADP ⇌ CO(2) + NH4(+) + ATP | intracellular | 2.7.2.2 | MC28_5090 | -
ATP:GDP phosphotransferase | H(+) + GTP + ADP ⇌ ATP + GDP(2-) | intracellular | 2.7.4.6, 2.7.4.8 | MC28_0749 or MC28_2463 or MC28_3876 | -
ATP:D-ribose-5-phosphate diphosphotransferase | H(+) + AMP + 5-phosphoribosyl diphosphate ⇌ ATP + D-ribose 5-phosphate | intracellular | 2.7.6.1 | MC28_4765 | -
D-Ribose 1,5-phosphomutase | alpha-D-ribose 1-phosphate(2-) ⇌ D-ribose 5-phosphate | intracellular | 5.4.2.2, 5.4.2.7 | MC28_3380 or MC28_4188 | -
ADP-ribose ribophosphohydrolase | H2O + ADP-D-ribose ⇌ 2 H(+) + AMP + D-ribose 5-phosphate | intracellular | 3.6.1.-, 3.6.1.13, 3.6.1.21, 3.6.1.53 | MC28_3387 | -
1-(5-Phosphoribosyl)-5-amino-4-carboxyimidazole:L-aspartate ligase (ADP-forming) | H(+) + (2S)-2-[5-amino-1-(5-O-phosphonato-beta-D-ribosyl)imidazole-4-carboxamido]succinate + ADP + phosphate ⇌ ATP + L-aspartate(1-) + 5-amino-1-(5-phosphonato-D-ribosyl)imidazole-4-carboxylate | intracellular | 6.3.2.6 | MC28_5005 | -
5-carboxyamino-1-(5-phospho-D-ribosyl)imidazole carboxymutase | 5-amino-1-(5-phosphonato-D-ribosyl)imidazole-4-carboxylate ⇌ 5-carboxylatoamino-1-(5-O-phosphonato-D-ribosyl)imidazole(3-) | intracellular | 5.4.99.18 | MC28_5002 | -
ATP:ADP phosphatransferase | ATP + ADP ⇌ ATP + ADP | intracellular | 2.4.2.12, 2.7.4.6, 3.6.4.10 | MC28_0749 or MC28_2463 or MC28_3876 | -
ATP:AMP phosphotransferase | AMP + ATP ⇌ 2 ADP | intracellular | 2.7.4.3 | MC28_4843 | -
ATP:IDP phosphotransferase | H(+) + ATP + IDP ⇌ ITP(3-) + ADP | intracellular | 2.7.4.6 | MC28_0749 | -
guanosine 3'-diphosphate 5'-triphosphate 5'-phosphohydrolase | 2 H(+) + guanosine 3',5'-bis(diphosphate) + phosphate ⇌ H(+) + guanosine 3'-diphosphate 5'-triphosphate + H2O | intracellular | 3.6.1.11, 3.6.1.40 | MC28_3284 | -
ATP:GTP 3'-diphosphotransferase | H(+) + AMP + guanosine 3'-diphosphate 5'-triphosphate ⇌ ATP + GTP | intracellular | 2.7.6.5 | MC28_0423 or MC28_3699 | -
2',3'-Cyclic GMP 3'-nucleotidohydrolase | H2O + 2',3'-cyclic GMP ⇌ H(+) + 3'-GMP | intracellular | 3.1.4.16 | MC28_1931 or MC28_2832 or MC28_3415 | -
2',3'-Cyclic AMP 3'-nucleotidohydrolase | H2O + 2',3'-cyclic AMP ⇌ H(+) + 3'-AMP | intracellular | 3.1.4.16 | MC28_1931 or MC28_2832 or MC28_3415 | -
ATP:dIDP phosphotransferase | dIDP + ATP ⇌ dITP + ADP | intracellular | 2.7.4.6 | MC28_0749 | -
ATP:adenosine 5'-phosphotransferase | H(+) + AMP + ADP ⇌ adenosine + ATP | intracellular | 2.7.1.20, 2.7.1.74 | MC28_4734 or MC28_2298 or MC28_3393 | -
Adenosine 5'-monophosphate phosphohydrolase | adenosine + phosphate ⇌ AMP + H2O | intracellular | 3.1.3.1, 3.1.3.2, 3.1.3.31, 3.1.3.5, 3.1.3.6, 3.6.1.11, 3.6.1.5, 3.6.1.9 | MC28_2298 or MC28_3393 or MC28_4734 | -
Adenosine:phosphate alpha-D-ribosyltransferase | adenosine + phosphate ⇌ adenine + alpha-D-ribose 1-phosphate(2-) | intracellular | 2.4.2.1, 2.4.2.28 | MC28_0698 or MC28_3379 | -
Adenosine ribohydrolase | H2O + adenosine ⇌ adenine + beta-D-ribose | intracellular | 3.2.2.1, 3.2.2.7, 3.2.2.8 | MC28_0698 or MC28_3379 | -
guanosine:phosphate alpha-D-ribosyltransferase | guanine + alpha-D-ribose 1-phosphate(2-) ⇌ guanosine + phosphate | intracellular | 2.4.2.1, 2.4.2.15 | MC28_0698 or MC28_3379 | -

Genes: MC28_2463, MC28_3876, MC28_0749, MC28_2290, MC28_4765, MC28_3380, MC28_4188, MC28_0582, MC28_0583, MC28_0584, MC28_5009, MC28_5014, MC28_5012, MC28_1323, MC28_5013, MC28_5011, MC28_5004, MC28_5005, MC28_3031, MC28_3093, MC28_4575, MC28_4814, MC28_4815, MC28_4849, MC28_2752, MC28_1884, MC28_2759, MC28_3041, MC28_3614, MC28_3865, MC28_3882, MC28_4722, MC28_4738, MC28_4746, MC28_4843, MC28_4699, MC28_2298, MC28_3393, MC28_4734, MC28_3700, MC28_0698, MC28_3379, MC28_2209, MC28_4688, MC28_4728, MC28_4957, MC28_4103, MC28_4778, MC28_0820, MC28_3094, MC28_3284, MC28_0423, MC28_3699, MC28_0659, MC28_0660, MC28_5006, MC28_5007, MC28_5008, MC28_3771, MC28_1931, MC28_2832, MC28_3415, MC28_4735, MC28_3387, MC28_5090, MC28_5003, MC28_5002

Subsystem: Purine metabolism